A KEGG organism pathway
Organism: Gemella sp. ND 6198 (Prokaryotes > Bacteria > Bacilli > Gemella)
Genes are placed on KEGG's reference pathway by orthology. The organism may not use every step.
Only part of this genome's gene assignments is listed here.

## Genes
* xth (CG018_02525): exodeoxyribonuclease III [K01142; EC 3.1.11.2]
* CG018_05480: DNA-3-methyladenine glycosylase I [K01246; EC 3.2.2.20]
* ligA (CG018_06800): DNA ligase (NAD+) [K01972; EC 6.5.1.2]
* CG018_01825: DNA polymerase I [K02335; EC 2.7.7.7]
* recJ (CG018_06790): single-stranded-DNA-specific exonuclease [K07462; EC 3.1.-.-]
* nth (CG018_06990): endonuclease III [K10773; EC 3.2.2.-, 4.2.99.18]

Name of this pathway: Base excision repair - Gemella sp. ND 6198
KEGG pathway geq03410
Class: Genetic Information Processing > Replication and repair

Base excision repair (BER) is the predominant DNA damage repair pathway for the processing of small base lesions, derived from oxidation and alkylation damages. BER is normally defined as DNA repair initiated by lesion-specific DNA glycosylases and completed by either of the two sub-pathways: short-patch BER where only one nucleotide is replaced and long-patch BER where 2-13 nucleotides are replaced. Each sub-pathway of BER relies on the formation of protein complexes that assemble at the site of the DNA lesion and facilitate repair in a coordinated fashion. This process of complex formation appears to provide an increase in specificity and efficiency to the BER pathway, thereby facilitating the maintenance of genome integrity by preventing the accumulation of highly toxic repair intermediates.
